Terpenoid backbone biosynthesis in an organism or community that the file does not name
Subsystem of PS_utrecht_gapfilled_RCH2-fructose (NJPBioInfoProjects/bf768_final_project_psimiae_database), a genome-scale metabolic model of an organism or community that the file does not name. It holds 9 reactions.
The model file names no subsystems; reactions are grouped by the subsystem or pathway that their identifiers have in BiGG, VMH, KEGG or MetaCyc, so a group may be only a fragment of its pathway.

1. (R)-Mevalonate:NAD+ oxidoreductase (CoA-acetylating), EC 1.1.1.88
   2 H+ + HMG-CoA + 2 NADH => Mevalonic acid + 2 NAD + CoA  (cytosol)

2. ATP:(R)-mevalonate 5-phosphotransferase, EC 2.7.1.36
   Mevalonic acid + ATP => H+ + 5-phosphomevalonate + ADP  (cytosol)

3. ATP:(R)-5-phosphomevalonate phosphotransferase, EC 2.7.4.2
   H+ + ATP + 5-phosphomevalonate => 5-diphosphomevalonate + ADP  (cytosol)

4. ATP:(R)-5-diphosphomevalonate carboxy-lyase (adding ATP; isopentenyl-diphosphate-forming), EC 4.1.1.33
   5-diphosphomevalonate + ATP => Phosphate + Isopentenyldiphosphate + ADP + CO2  (cytosol)

5. Undecaprenyl diphosphate synthase, EC 2.5.1.31
   8 Isopentenyldiphosphate + Farnesyldiphosphate => Bactoprenyl diphosphate + 8 H+ + 8 PPi  (cytosol)

6. Geranyl-diphosphate:isopentenyl-diphosphate geranyltrans-transferase, EC 2.5.1.10
   Geranyldiphosphate + Isopentenyldiphosphate => H+ + PPi + Farnesyldiphosphate  (cytosol)

7. (2E,6E)-farnesyl-diphosphate:isopentenyl-diphosphate farnesyltranstransferase (adding 4 isopentenyl units), EC 2.5.1.30
   4 Isopentenyldiphosphate + Farnesyldiphosphate => 4 H+ + 4 PPi + all-trans-Heptaprenyl diphosphate  (cytosol)

8. Dimethylallyl-diphosphate:isopentenyl-diphosphate, EC 2.5.1.1
   DMAPP + Isopentenyldiphosphate => PPi + Geranyldiphosphate + H+  (cytosol)

9. Isopentenyl-diphosphate delta3-delta2-isomerase, EC 5.3.3.2
   Isopentenyldiphosphate => DMAPP  (cytosol)